IAI1 (PaulineGHG/aucomana): L-phenylalanine degradation IV (mammalian, via side chain)
Organism: an organism or community that the file does not name
3 reactions and 8 genes.

- H2O + NAD+ + phenylacetaldehyde <-> phenylacetate + NADH + 2 H+ in the cytosol. phenylacetaldehyde dehydrogenase, encoded by ECIAI1_1385.
- phenylacetate + ATP + coenzyme A -> phenylacetyl-CoA + AMP + diphosphate in the cytosol. phenylacetyl-CoA ligase, encoded by ECIAI1_1398.
- L-phenylalanine + 2-oxoglutarate <-> 3-phenyl-2-oxopropanoate + L-glutamate in the cytosol. aspartate aminotransferase, PLP-dependent, encoded by (ECIAI1_0969) or (ECIAI1_2445) or (ECIAI1_1435) or (ECIAI1_4285) or (ECIAI1_2364) or (ECIAI1_0945).